One subsystem of The Consensus Genome-Scale Metabolic Model of Yeast (hongzhonglu/digital_cell_course), a genome-scale metabolic model of Saccharomyces cerevisiae S288C: 188 reactions (part 2 of 2).

reaction | equation | compartment | EC | gene rule | PMID
triglyceride (1-16:1, 2-16:1, 3-18:1) [endoplasmic reticulum membrane] SLIME rxn | triglyceride (1-16:1, 2-16:1, 3-18:1) [endoplasmic reticulum membrane] => 0.829342 triglyceride backbone [endoplasmic reticulum membrane] + 0.508826 C16:1 chain [cytoplasm] + 0.282467 C18:1 chain [cytoplasm] | several | - | - | -
triglyceride (1-16:1, 2-18:1, 3-18:1) [endoplasmic reticulum membrane] SLIME rxn | triglyceride (1-16:1, 2-18:1, 3-18:1) [endoplasmic reticulum membrane] => 0.857395 triglyceride backbone [endoplasmic reticulum membrane] + 0.254413 C16:1 chain [cytoplasm] + 0.564934 C18:1 chain [cytoplasm] | several | - | - | -
triglyceride (1-18:0, 2-16:1, 3-18:1) [endoplasmic reticulum membrane] SLIME rxn | triglyceride (1-18:0, 2-16:1, 3-18:1) [endoplasmic reticulum membrane] => 0.859411 triglyceride backbone [endoplasmic reticulum membrane] + 0.254413 C16:1 chain [cytoplasm] + 0.284483 C18:0 chain [cytoplasm] + 0.282467 C18:1 chain [cytoplasm] | several | - | - | -
triglyceride (1-18:0, 2-18:1, 3-18:1) [endoplasmic reticulum membrane] SLIME rxn | triglyceride (1-18:0, 2-18:1, 3-18:1) [endoplasmic reticulum membrane] => 0.887465 triglyceride backbone [endoplasmic reticulum membrane] + 0.284483 C18:0 chain [cytoplasm] + 0.564934 C18:1 chain [cytoplasm] | several | - | - | -
triglyceride (1-18:1, 2-16:1, 3-18:1) [endoplasmic reticulum membrane] SLIME rxn | triglyceride (1-18:1, 2-16:1, 3-18:1) [endoplasmic reticulum membrane] => 0.857395 triglyceride backbone [endoplasmic reticulum membrane] + 0.254413 C16:1 chain [cytoplasm] + 0.564934 C18:1 chain [cytoplasm] | several | - | - | -
triglyceride (1-18:1, 2-18:1, 3-18:1) [endoplasmic reticulum membrane] SLIME rxn | triglyceride (1-18:1, 2-18:1, 3-18:1) [endoplasmic reticulum membrane] => 0.885449 triglyceride backbone [endoplasmic reticulum membrane] + 0.8474 C18:1 chain [cytoplasm] | several | - | - | -
ceramide-1 (C24) [Golgi] SLIME rxn | ceramide-1 (C24) [Golgi] => 0.652142 ceramide backbone [Golgi] + 0.284483 C18:0 chain [cytoplasm] + 0.368644 C24:0 chain [cytoplasm] | several | - | - | -
ceramide-1 (C26) [Golgi] SLIME rxn | ceramide-1 (C26) [Golgi] => 0.680196 ceramide backbone [Golgi] + 0.284483 C18:0 chain [cytoplasm] + 0.396698 C26:0 chain [cytoplasm] | several | - | - | -
ceramide-2 (C24) [Golgi] SLIME rxn | ceramide-2 (C24) [Golgi] => 0.668141 ceramide backbone [Golgi] + 0.284483 C18:0 chain [cytoplasm] + 0.368644 C24:0 chain [cytoplasm] | several | - | - | -
ceramide-2 (C26) [Golgi] SLIME rxn | ceramide-2 (C26) [Golgi] => 0.696195 ceramide backbone [Golgi] + 0.284483 C18:0 chain [cytoplasm] + 0.396698 C26:0 chain [cytoplasm] | several | - | - | -
ceramide-2' (C24) [Golgi] SLIME rxn | ceramide-2' (C24) [Golgi] => 0.668141 ceramide backbone [Golgi] + 0.284483 C18:0 chain [cytoplasm] + 0.368644 C24:0 chain [cytoplasm] | several | - | - | -
ceramide-2' (C26) [Golgi] SLIME rxn | ceramide-2' (C26) [Golgi] => 0.696195 ceramide backbone [Golgi] + 0.284483 C18:0 chain [cytoplasm] + 0.396698 C26:0 chain [cytoplasm] | several | - | - | -
ceramide-3 (C24) [Golgi] SLIME rxn | ceramide-3 (C24) [Golgi] => 0.684141 ceramide backbone [Golgi] + 0.284483 C18:0 chain [cytoplasm] + 0.368644 C24:0 chain [cytoplasm] | several | - | - | -
ceramide-3 (C26) [Golgi] SLIME rxn | ceramide-3 (C26) [Golgi] => 0.712194 ceramide backbone [Golgi] + 0.284483 C18:0 chain [cytoplasm] + 0.396698 C26:0 chain [cytoplasm] | several | - | - | -
ceramide-4 (C24) [Golgi] SLIME rxn | ceramide-4 (C24) [Golgi] => 0.70014 ceramide backbone [Golgi] + 0.284483 C18:0 chain [cytoplasm] + 0.368644 C24:0 chain [cytoplasm] | several | - | - | -
ceramide-4 (C26) [Golgi] SLIME rxn | ceramide-4 (C26) [Golgi] => 0.728194 ceramide backbone [Golgi] + 0.284483 C18:0 chain [cytoplasm] + 0.396698 C26:0 chain [cytoplasm] | several | - | - | -
phytosphingosine [endoplasmic reticulum] SLIME rxn | phytosphingosine [endoplasmic reticulum] => 0.317513 long-chain base backbone [endoplasmic reticulum] + 0.284483 C18:0 chain [cytoplasm] | several | - | - | -
phytosphingosine 1-phosphate [endoplasmic reticulum] SLIME rxn | phytosphingosine 1-phosphate [endoplasmic reticulum] => 0.397493 long-chain base phosphate backbone [endoplasmic reticulum] + 0.284483 C18:0 chain [cytoplasm] | several | - | - | -
sphinganine [endoplasmic reticulum] SLIME rxn | sphinganine [endoplasmic reticulum] => 0.302521 long-chain base backbone [endoplasmic reticulum] + 0.284483 C18:0 chain [cytoplasm] | several | - | - | -
sphinganine 1-phosphate [endoplasmic reticulum] SLIME rxn | sphinganine 1-phosphate [endoplasmic reticulum] => 0.380485 long-chain base phosphate backbone [endoplasmic reticulum] + 0.284483 C18:0 chain [cytoplasm] | several | - | - | -
phosphatidate (1-16:0, 2-16:1) [endoplasmic reticulum membrane] SLIME rxn | phosphatidate (1-16:0, 2-16:1) [endoplasmic reticulum membrane] => 0.64487 phosphatidate backbone [endoplasmic reticulum membrane] + 0.256429 C16:0 chain [cytoplasm] + 0.254413 C16:1 chain [cytoplasm] | several | - | - | -
phosphatidate (1-16:0, 2-18:1) [endoplasmic reticulum membrane] SLIME rxn | phosphatidate (1-16:0, 2-18:1) [endoplasmic reticulum membrane] => 0.67494 phosphatidate backbone [endoplasmic reticulum membrane] + 0.256429 C16:0 chain [cytoplasm] + 0.282467 C18:1 chain [cytoplasm] | several | - | - | -
phosphatidate (1-16:1, 2-16:1) [endoplasmic reticulum membrane] SLIME rxn | phosphatidate (1-16:1, 2-16:1) [endoplasmic reticulum membrane] => 0.64487 phosphatidate backbone [endoplasmic reticulum membrane] + 0.508826 C16:1 chain [cytoplasm] | several | - | - | -
phosphatidate (1-16:1, 2-18:1) [endoplasmic reticulum membrane] SLIME rxn | phosphatidate (1-16:1, 2-18:1) [endoplasmic reticulum membrane] => 0.672924 phosphatidate backbone [endoplasmic reticulum membrane] + 0.254413 C16:1 chain [cytoplasm] + 0.282467 C18:1 chain [cytoplasm] | several | - | - | -
phosphatidate (1-18:0, 2-16:1) [endoplasmic reticulum membrane] SLIME rxn | phosphatidate (1-18:0, 2-16:1) [endoplasmic reticulum membrane] => 0.67494 phosphatidate backbone [endoplasmic reticulum membrane] + 0.254413 C16:1 chain [cytoplasm] + 0.284483 C18:0 chain [cytoplasm] | several | - | - | -
phosphatidate (1-18:0, 2-18:1) [endoplasmic reticulum membrane] SLIME rxn | phosphatidate (1-18:0, 2-18:1) [endoplasmic reticulum membrane] => 0.702993 phosphatidate backbone [endoplasmic reticulum membrane] + 0.284483 C18:0 chain [cytoplasm] + 0.282467 C18:1 chain [cytoplasm] | several | - | - | -
phosphatidate (1-18:1, 2-16:1) [endoplasmic reticulum membrane] SLIME rxn | phosphatidate (1-18:1, 2-16:1) [endoplasmic reticulum membrane] => 0.672924 phosphatidate backbone [endoplasmic reticulum membrane] + 0.254413 C16:1 chain [cytoplasm] + 0.282467 C18:1 chain [cytoplasm] | several | - | - | -
phosphatidate (1-18:1, 2-18:1) [endoplasmic reticulum membrane] SLIME rxn | phosphatidate (1-18:1, 2-18:1) [endoplasmic reticulum membrane] => 0.700978 phosphatidate backbone [endoplasmic reticulum membrane] + 0.564934 C18:1 chain [cytoplasm] | several | - | - | -
diglyceride (1-16:0, 2-16:1) [endoplasmic reticulum membrane] SLIME rxn | diglyceride (1-16:0, 2-16:1) [endoplasmic reticulum membrane] => 0.568922 diglyceride backbone [endoplasmic reticulum membrane] + 0.256429 C16:0 chain [cytoplasm] + 0.254413 C16:1 chain [cytoplasm] | several | - | - | -
diglyceride (1-16:0, 2-18:1) [endoplasmic reticulum membrane] SLIME rxn | diglyceride (1-16:0, 2-18:1) [endoplasmic reticulum membrane] => 0.59496 diglyceride backbone [endoplasmic reticulum membrane] + 0.256429 C16:0 chain [cytoplasm] + 0.282467 C18:1 chain [cytoplasm] | several | - | - | -
diglyceride (1-16:1, 2-16:1) [endoplasmic reticulum membrane] SLIME rxn | diglyceride (1-16:1, 2-16:1) [endoplasmic reticulum membrane] => 0.56489 diglyceride backbone [endoplasmic reticulum membrane] + 0.508826 C16:1 chain [cytoplasm] | several | - | - | -
diglyceride (1-16:1, 2-18:1) [endoplasmic reticulum membrane] SLIME rxn | diglyceride (1-16:1, 2-18:1) [endoplasmic reticulum membrane] => 0.592944 diglyceride backbone [endoplasmic reticulum membrane] + 0.254413 C16:1 chain [cytoplasm] + 0.282467 C18:1 chain [cytoplasm] | several | - | - | -
diglyceride (1-18:0, 2-16:1) [endoplasmic reticulum membrane] SLIME rxn | diglyceride (1-18:0, 2-16:1) [endoplasmic reticulum membrane] => 0.59496 diglyceride backbone [endoplasmic reticulum membrane] + 0.254413 C16:1 chain [cytoplasm] + 0.284483 C18:0 chain [cytoplasm] | several | - | - | -
diglyceride (1-18:0, 2-18:1) [endoplasmic reticulum membrane] SLIME rxn | diglyceride (1-18:0, 2-18:1) [endoplasmic reticulum membrane] => 0.623014 diglyceride backbone [endoplasmic reticulum membrane] + 0.284483 C18:0 chain [cytoplasm] + 0.282467 C18:1 chain [cytoplasm] | several | - | - | -
diglyceride (1-18:1, 2-16:1) [endoplasmic reticulum membrane] SLIME rxn | diglyceride (1-18:1, 2-16:1) [endoplasmic reticulum membrane] => 0.592944 diglyceride backbone [endoplasmic reticulum membrane] + 0.254413 C16:1 chain [cytoplasm] + 0.282467 C18:1 chain [cytoplasm] | several | - | - | -
diglyceride (1-18:1, 2-18:1) [endoplasmic reticulum membrane] SLIME rxn | diglyceride (1-18:1, 2-18:1) [endoplasmic reticulum membrane] => 0.620998 diglyceride backbone [endoplasmic reticulum membrane] + 0.564934 C18:1 chain [cytoplasm] | several | - | - | -
sn-2-acyl-1-lysophosphatidylinositol (16:1) [endoplasmic reticulum membrane] SLIME rxn | sn-2-acyl-1-lysophosphatidylinositol (16:1) [endoplasmic reticulum membrane] => 0.564567 sn-2-acyl-1-lysophosphatidylinositol backbone [endoplasmic reticulum membrane] + 0.254413 C16:1 chain [cytoplasm] | several | - | - | -
sn-2-acyl-1-lysophosphatidylinositol (18:1) [endoplasmic reticulum membrane] SLIME rxn | sn-2-acyl-1-lysophosphatidylinositol (18:1) [endoplasmic reticulum membrane] => 0.592621 sn-2-acyl-1-lysophosphatidylinositol backbone [endoplasmic reticulum membrane] + 0.282467 C18:1 chain [cytoplasm] | several | - | - | -
phosphatidylglycerol (1-16:0, 2-16:1) [mitochondrial membrane] SLIME rxn | phosphatidylglycerol (1-16:0, 2-16:1) [mitochondrial membrane] => 0.720965 phosphatidylglycerol backbone [mitochondrial membrane] + 0.256429 C16:0 chain [cytoplasm] + 0.254413 C16:1 chain [cytoplasm] | several | - | - | -
phosphatidylglycerol (1-16:1, 2-16:1) [mitochondrial membrane] SLIME rxn | phosphatidylglycerol (1-16:1, 2-16:1) [mitochondrial membrane] => 0.71895 phosphatidylglycerol backbone [mitochondrial membrane] + 0.508826 C16:1 chain [cytoplasm] | several | - | - | -
phosphatidylglycerol (1-18:0, 2-16:1) [mitochondrial membrane] SLIME rxn | phosphatidylglycerol (1-18:0, 2-16:1) [mitochondrial membrane] => 0.749019 phosphatidylglycerol backbone [mitochondrial membrane] + 0.254413 C16:1 chain [cytoplasm] + 0.284483 C18:0 chain [cytoplasm] | several | - | - | -
phosphatidylglycerol (1-18:1, 2-16:1) [mitochondrial membrane] SLIME rxn | phosphatidylglycerol (1-18:1, 2-16:1) [mitochondrial membrane] => 0.747003 phosphatidylglycerol backbone [mitochondrial membrane] + 0.254413 C16:1 chain [cytoplasm] + 0.282467 C18:1 chain [cytoplasm] | several | - | - | -
phosphatidylglycerol (1-16:0, 2-18:1) [mitochondrial membrane] SLIME rxn | phosphatidylglycerol (1-16:0, 2-18:1) [mitochondrial membrane] => 0.749019 phosphatidylglycerol backbone [mitochondrial membrane] + 0.256429 C16:0 chain [cytoplasm] + 0.282467 C18:1 chain [cytoplasm] | several | - | - | -
phosphatidylglycerol (1-16:1, 2-18:1) [mitochondrial membrane] SLIME rxn | phosphatidylglycerol (1-16:1, 2-18:1) [mitochondrial membrane] => 0.747003 phosphatidylglycerol backbone [mitochondrial membrane] + 0.254413 C16:1 chain [cytoplasm] + 0.282467 C18:1 chain [cytoplasm] | several | - | - | -
cardiolipin (1-16:0, 2-16:1, 3-16:0, 4-16:1) [mitochondrial membrane] SLIME rxn | cardiolipin (1-16:0, 2-16:1, 3-16:0, 4-16:1) [mitochondrial membrane] => 1.35185 cardiolipin backbone [mitochondrial membrane] + 0.512858 C16:0 chain [cytoplasm] + 0.508826 C16:1 chain [cytoplasm] | several | - | - | -
cardiolipin (1-16:0, 2-16:1, 3-16:1, 4-16:1) [mitochondrial membrane] SLIME rxn | cardiolipin (1-16:0, 2-16:1, 3-16:1, 4-16:1) [mitochondrial membrane] => 1.34782 cardiolipin backbone [mitochondrial membrane] + 0.256429 C16:0 chain [cytoplasm] + 0.763239 C16:1 chain [cytoplasm] | several | - | - | -
cardiolipin (1-16:0, 2-16:1, 3-18:0, 4-16:1) [mitochondrial membrane] SLIME rxn | cardiolipin (1-16:0, 2-16:1, 3-18:0, 4-16:1) [mitochondrial membrane] => 1.37991 cardiolipin backbone [mitochondrial membrane] + 0.256429 C16:0 chain [cytoplasm] + 0.508826 C16:1 chain [cytoplasm] + 0.284483 C18:0 chain [cytoplasm] | several | - | - | -
cardiolipin (1-16:0, 2-16:1, 3-18:1, 4-16:1) [mitochondrial membrane] SLIME rxn | cardiolipin (1-16:0, 2-16:1, 3-18:1, 4-16:1) [mitochondrial membrane] => 1.37587 cardiolipin backbone [mitochondrial membrane] + 0.256429 C16:0 chain [cytoplasm] + 0.508826 C16:1 chain [cytoplasm] + 0.282467 C18:1 chain [cytoplasm] | several | - | - | -
cardiolipin (1-16:0, 2-16:1, 3-16:0, 4-18:1) [mitochondrial membrane] SLIME rxn | cardiolipin (1-16:0, 2-16:1, 3-16:0, 4-18:1) [mitochondrial membrane] => 1.37991 cardiolipin backbone [mitochondrial membrane] + 0.512858 C16:0 chain [cytoplasm] + 0.254413 C16:1 chain [cytoplasm] + 0.282467 C18:1 chain [cytoplasm] | several | - | - | -
cardiolipin (1-16:0, 2-16:1, 3-16:1, 4-18:1) [mitochondrial membrane] SLIME rxn | cardiolipin (1-16:0, 2-16:1, 3-16:1, 4-18:1) [mitochondrial membrane] => 1.37587 cardiolipin backbone [mitochondrial membrane] + 0.256429 C16:0 chain [cytoplasm] + 0.508826 C16:1 chain [cytoplasm] + 0.282467 C18:1 chain [cytoplasm] | several | - | - | -
cardiolipin (1-16:1, 2-16:1, 3-16:0, 4-16:1) [mitochondrial membrane] SLIME rxn | cardiolipin (1-16:1, 2-16:1, 3-16:0, 4-16:1) [mitochondrial membrane] => 1.34984 cardiolipin backbone [mitochondrial membrane] + 0.256429 C16:0 chain [cytoplasm] + 0.763239 C16:1 chain [cytoplasm] | several | - | - | -
cardiolipin (1-16:1, 2-16:1, 3-16:1, 4-16:1) [mitochondrial membrane] SLIME rxn | cardiolipin (1-16:1, 2-16:1, 3-16:1, 4-16:1) [mitochondrial membrane] => 1.3458 cardiolipin backbone [mitochondrial membrane] + 1.01765 C16:1 chain [cytoplasm] | several | - | - | -
cardiolipin (1-16:1, 2-16:1, 3-18:0, 4-16:1) [mitochondrial membrane] SLIME rxn | cardiolipin (1-16:1, 2-16:1, 3-18:0, 4-16:1) [mitochondrial membrane] => 1.37789 cardiolipin backbone [mitochondrial membrane] + 0.763239 C16:1 chain [cytoplasm] + 0.284483 C18:0 chain [cytoplasm] | several | - | - | -
cardiolipin (1-16:1, 2-16:1, 3-18:1, 4-16:1) [mitochondrial membrane] SLIME rxn | cardiolipin (1-16:1, 2-16:1, 3-18:1, 4-16:1) [mitochondrial membrane] => 1.37386 cardiolipin backbone [mitochondrial membrane] + 0.763239 C16:1 chain [cytoplasm] + 0.282467 C18:1 chain [cytoplasm] | several | - | - | -
cardiolipin (1-16:1, 2-16:1, 3-16:0, 4-18:1) [mitochondrial membrane] SLIME rxn | cardiolipin (1-16:1, 2-16:1, 3-16:0, 4-18:1) [mitochondrial membrane] => 1.37789 cardiolipin backbone [mitochondrial membrane] + 0.256429 C16:0 chain [cytoplasm] + 0.508826 C16:1 chain [cytoplasm] + 0.282467 C18:1 chain [cytoplasm] | several | - | - | -
cardiolipin (1-16:1, 2-16:1, 3-16:1, 4-18:1) [mitochondrial membrane] SLIME rxn | cardiolipin (1-16:1, 2-16:1, 3-16:1, 4-18:1) [mitochondrial membrane] => 1.37386 cardiolipin backbone [mitochondrial membrane] + 0.763239 C16:1 chain [cytoplasm] + 0.282467 C18:1 chain [cytoplasm] | several | - | - | -
cardiolipin (1-18:0, 2-16:1, 3-16:0, 4-16:1) [mitochondrial membrane] SLIME rxn | cardiolipin (1-18:0, 2-16:1, 3-16:0, 4-16:1) [mitochondrial membrane] => 1.37991 cardiolipin backbone [mitochondrial membrane] + 0.256429 C16:0 chain [cytoplasm] + 0.508826 C16:1 chain [cytoplasm] + 0.284483 C18:0 chain [cytoplasm] | several | - | - | -
cardiolipin (1-18:0, 2-16:1, 3-16:1, 4-16:1) [mitochondrial membrane] SLIME rxn | cardiolipin (1-18:0, 2-16:1, 3-16:1, 4-16:1) [mitochondrial membrane] => 1.37587 cardiolipin backbone [mitochondrial membrane] + 0.763239 C16:1 chain [cytoplasm] + 0.284483 C18:0 chain [cytoplasm] | several | - | - | -
cardiolipin (1-18:0, 2-16:1, 3-18:0, 4-16:1) [mitochondrial membrane] SLIME rxn | cardiolipin (1-18:0, 2-16:1, 3-18:0, 4-16:1) [mitochondrial membrane] => 1.40796 cardiolipin backbone [mitochondrial membrane] + 0.508826 C16:1 chain [cytoplasm] + 0.568965 C18:0 chain [cytoplasm] | several | - | - | -
cardiolipin (1-18:0, 2-16:1, 3-18:1, 4-16:1) [mitochondrial membrane] SLIME rxn | cardiolipin (1-18:0, 2-16:1, 3-18:1, 4-16:1) [mitochondrial membrane] => 1.40393 cardiolipin backbone [mitochondrial membrane] + 0.508826 C16:1 chain [cytoplasm] + 0.284483 C18:0 chain [cytoplasm] + 0.282467 C18:1 chain [cytoplasm] | several | - | - | -
cardiolipin (1-18:0, 2-16:1, 3-16:0, 4-18:1) [mitochondrial membrane] SLIME rxn | cardiolipin (1-18:0, 2-16:1, 3-16:0, 4-18:1) [mitochondrial membrane] => 1.40796 cardiolipin backbone [mitochondrial membrane] + 0.256429 C16:0 chain [cytoplasm] + 0.254413 C16:1 chain [cytoplasm] + 0.284483 C18:0 chain [cytoplasm] + 0.282467 C18:1 chain [cytoplasm] | several | - | - | -
cardiolipin (1-18:0, 2-16:1, 3-16:1, 4-18:1) [mitochondrial membrane] SLIME rxn | cardiolipin (1-18:0, 2-16:1, 3-16:1, 4-18:1) [mitochondrial membrane] => 1.40393 cardiolipin backbone [mitochondrial membrane] + 0.508826 C16:1 chain [cytoplasm] + 0.284483 C18:0 chain [cytoplasm] + 0.282467 C18:1 chain [cytoplasm] | several | - | - | -
cardiolipin (1-18:1, 2-16:1, 3-16:0, 4-16:1) [mitochondrial membrane] SLIME rxn | cardiolipin (1-18:1, 2-16:1, 3-16:0, 4-16:1) [mitochondrial membrane] => 1.37789 cardiolipin backbone [mitochondrial membrane] + 0.256429 C16:0 chain [cytoplasm] + 0.508826 C16:1 chain [cytoplasm] + 0.282467 C18:1 chain [cytoplasm] | several | - | - | -
cardiolipin (1-18:1, 2-16:1, 3-16:1, 4-16:1) [mitochondrial membrane] SLIME rxn | cardiolipin (1-18:1, 2-16:1, 3-16:1, 4-16:1) [mitochondrial membrane] => 1.37386 cardiolipin backbone [mitochondrial membrane] + 0.763239 C16:1 chain [cytoplasm] + 0.282467 C18:1 chain [cytoplasm] | several | - | - | -
cardiolipin (1-18:1, 2-16:1, 3-18:0, 4-16:1) [mitochondrial membrane] SLIME rxn | cardiolipin (1-18:1, 2-16:1, 3-18:0, 4-16:1) [mitochondrial membrane] => 1.40594 cardiolipin backbone [mitochondrial membrane] + 0.508826 C16:1 chain [cytoplasm] + 0.284483 C18:0 chain [cytoplasm] + 0.282467 C18:1 chain [cytoplasm] | several | - | - | -
cardiolipin (1-18:1, 2-16:1, 3-18:1, 4-16:1) [mitochondrial membrane] SLIME rxn | cardiolipin (1-18:1, 2-16:1, 3-18:1, 4-16:1) [mitochondrial membrane] => 1.40191 cardiolipin backbone [mitochondrial membrane] + 0.508826 C16:1 chain [cytoplasm] + 0.564934 C18:1 chain [cytoplasm] | several | - | - | -
cardiolipin (1-18:1, 2-16:1, 3-16:0, 4-18:1) [mitochondrial membrane] SLIME rxn | cardiolipin (1-18:1, 2-16:1, 3-16:0, 4-18:1) [mitochondrial membrane] => 1.40594 cardiolipin backbone [mitochondrial membrane] + 0.256429 C16:0 chain [cytoplasm] + 0.254413 C16:1 chain [cytoplasm] + 0.564934 C18:1 chain [cytoplasm] | several | - | - | -
cardiolipin (1-18:1, 2-16:1, 3-16:1, 4-18:1) [mitochondrial membrane] SLIME rxn | cardiolipin (1-18:1, 2-16:1, 3-16:1, 4-18:1) [mitochondrial membrane] => 1.40191 cardiolipin backbone [mitochondrial membrane] + 0.508826 C16:1 chain [cytoplasm] + 0.564934 C18:1 chain [cytoplasm] | several | - | - | -
cardiolipin (1-16:0, 2-18:1, 3-16:0, 4-16:1) [mitochondrial membrane] SLIME rxn | cardiolipin (1-16:0, 2-18:1, 3-16:0, 4-16:1) [mitochondrial membrane] => 1.37991 cardiolipin backbone [mitochondrial membrane] + 0.512858 C16:0 chain [cytoplasm] + 0.254413 C16:1 chain [cytoplasm] + 0.282467 C18:1 chain [cytoplasm] | several | - | - | -
cardiolipin (1-16:0, 2-18:1, 3-16:1, 4-16:1) [mitochondrial membrane] SLIME rxn | cardiolipin (1-16:0, 2-18:1, 3-16:1, 4-16:1) [mitochondrial membrane] => 1.37587 cardiolipin backbone [mitochondrial membrane] + 0.256429 C16:0 chain [cytoplasm] + 0.508826 C16:1 chain [cytoplasm] + 0.282467 C18:1 chain [cytoplasm] | several | - | - | -
cardiolipin (1-16:0, 2-18:1, 3-18:0, 4-16:1) [mitochondrial membrane] SLIME rxn | cardiolipin (1-16:0, 2-18:1, 3-18:0, 4-16:1) [mitochondrial membrane] => 1.40796 cardiolipin backbone [mitochondrial membrane] + 0.256429 C16:0 chain [cytoplasm] + 0.254413 C16:1 chain [cytoplasm] + 0.284483 C18:0 chain [cytoplasm] + 0.282467 C18:1 chain [cytoplasm] | several | - | - | -
cardiolipin (1-16:0, 2-18:1, 3-18:1, 4-16:1) [mitochondrial membrane] SLIME rxn | cardiolipin (1-16:0, 2-18:1, 3-18:1, 4-16:1) [mitochondrial membrane] => 1.40393 cardiolipin backbone [mitochondrial membrane] + 0.256429 C16:0 chain [cytoplasm] + 0.254413 C16:1 chain [cytoplasm] + 0.564934 C18:1 chain [cytoplasm] | several | - | - | -
cardiolipin (1-16:0, 2-18:1, 3-16:0, 4-18:1) [mitochondrial membrane] SLIME rxn | cardiolipin (1-16:0, 2-18:1, 3-16:0, 4-18:1) [mitochondrial membrane] => 1.40796 cardiolipin backbone [mitochondrial membrane] + 0.512858 C16:0 chain [cytoplasm] + 0.564934 C18:1 chain [cytoplasm] | several | - | - | -
cardiolipin (1-16:0, 2-18:1, 3-16:1, 4-18:1) [mitochondrial membrane] SLIME rxn | cardiolipin (1-16:0, 2-18:1, 3-16:1, 4-18:1) [mitochondrial membrane] => 1.40393 cardiolipin backbone [mitochondrial membrane] + 0.256429 C16:0 chain [cytoplasm] + 0.254413 C16:1 chain [cytoplasm] + 0.564934 C18:1 chain [cytoplasm] | several | - | - | -
cardiolipin (1-16:1, 2-18:1, 3-16:0, 4-16:1) [mitochondrial membrane] SLIME rxn | cardiolipin (1-16:1, 2-18:1, 3-16:0, 4-16:1) [mitochondrial membrane] => 1.37789 cardiolipin backbone [mitochondrial membrane] + 0.256429 C16:0 chain [cytoplasm] + 0.508826 C16:1 chain [cytoplasm] + 0.282467 C18:1 chain [cytoplasm] | several | - | - | -
cardiolipin (1-16:1, 2-18:1, 3-16:1, 4-16:1) [mitochondrial membrane] SLIME rxn | cardiolipin (1-16:1, 2-18:1, 3-16:1, 4-16:1) [mitochondrial membrane] => 1.37386 cardiolipin backbone [mitochondrial membrane] + 0.763239 C16:1 chain [cytoplasm] + 0.282467 C18:1 chain [cytoplasm] | several | - | - | -
cardiolipin (1-16:1, 2-18:1, 3-18:0, 4-16:1) [mitochondrial membrane] SLIME rxn | cardiolipin (1-16:1, 2-18:1, 3-18:0, 4-16:1) [mitochondrial membrane] => 1.40594 cardiolipin backbone [mitochondrial membrane] + 0.508826 C16:1 chain [cytoplasm] + 0.284483 C18:0 chain [cytoplasm] + 0.282467 C18:1 chain [cytoplasm] | several | - | - | -
cardiolipin (1-16:1, 2-18:1, 3-18:1, 4-16:1) [mitochondrial membrane] SLIME rxn | cardiolipin (1-16:1, 2-18:1, 3-18:1, 4-16:1) [mitochondrial membrane] => 1.40191 cardiolipin backbone [mitochondrial membrane] + 0.508826 C16:1 chain [cytoplasm] + 0.564934 C18:1 chain [cytoplasm] | several | - | - | -
cardiolipin (1-16:1, 2-18:1, 3-16:0, 4-18:1) [mitochondrial membrane] SLIME rxn | cardiolipin (1-16:1, 2-18:1, 3-16:0, 4-18:1) [mitochondrial membrane] => 1.40594 cardiolipin backbone [mitochondrial membrane] + 0.256429 C16:0 chain [cytoplasm] + 0.254413 C16:1 chain [cytoplasm] + 0.564934 C18:1 chain [cytoplasm] | several | - | - | -
cardiolipin (1-16:1, 2-18:1, 3-16:1, 4-18:1) [mitochondrial membrane] SLIME rxn | cardiolipin (1-16:1, 2-18:1, 3-16:1, 4-18:1) [mitochondrial membrane] => 1.40191 cardiolipin backbone [mitochondrial membrane] + 0.508826 C16:1 chain [cytoplasm] + 0.564934 C18:1 chain [cytoplasm] | several | - | - | -
cardiolipin (1-18:1, 2-18:1, 3-16:0, 4-16:1) [mitochondrial membrane] SLIME rxn | cardiolipin (1-18:1, 2-18:1, 3-16:0, 4-16:1) [mitochondrial membrane] => 1.40594 cardiolipin backbone [mitochondrial membrane] + 0.256429 C16:0 chain [cytoplasm] + 0.254413 C16:1 chain [cytoplasm] + 0.564934 C18:1 chain [cytoplasm] | several | - | - | -
cardiolipin (1-18:1, 2-18:1, 3-16:1, 4-16:1) [mitochondrial membrane] SLIME rxn | cardiolipin (1-18:1, 2-18:1, 3-16:1, 4-16:1) [mitochondrial membrane] => 1.40191 cardiolipin backbone [mitochondrial membrane] + 0.508826 C16:1 chain [cytoplasm] + 0.564934 C18:1 chain [cytoplasm] | several | - | - | -
cardiolipin (1-18:1, 2-18:1, 3-18:0, 4-16:1) [mitochondrial membrane] SLIME rxn | cardiolipin (1-18:1, 2-18:1, 3-18:0, 4-16:1) [mitochondrial membrane] => 1.434 cardiolipin backbone [mitochondrial membrane] + 0.254413 C16:1 chain [cytoplasm] + 0.284483 C18:0 chain [cytoplasm] + 0.564934 C18:1 chain [cytoplasm] | several | - | - | -
cardiolipin (1-18:1, 2-18:1, 3-18:1, 4-16:1) [mitochondrial membrane] SLIME rxn | cardiolipin (1-18:1, 2-18:1, 3-18:1, 4-16:1) [mitochondrial membrane] => 1.42997 cardiolipin backbone [mitochondrial membrane] + 0.254413 C16:1 chain [cytoplasm] + 0.8474 C18:1 chain [cytoplasm] | several | - | - | -
cardiolipin (1-18:1, 2-18:1, 3-16:0, 4-18:1) [mitochondrial membrane] SLIME rxn | cardiolipin (1-18:1, 2-18:1, 3-16:0, 4-18:1) [mitochondrial membrane] => 1.434 cardiolipin backbone [mitochondrial membrane] + 0.256429 C16:0 chain [cytoplasm] + 0.8474 C18:1 chain [cytoplasm] | several | - | - | -
cardiolipin (1-18:1, 2-18:1, 3-16:1, 4-18:1) [mitochondrial membrane] SLIME rxn | cardiolipin (1-18:1, 2-18:1, 3-16:1, 4-18:1) [mitochondrial membrane] => 1.42997 cardiolipin backbone [mitochondrial membrane] + 0.254413 C16:1 chain [cytoplasm] + 0.8474 C18:1 chain [cytoplasm] | several | - | - | -
cardiolipin (1-16:0, 2-16:1, 3-18:1, 4-18:1) [mitochondrial membrane] SLIME rxn | cardiolipin (1-16:0, 2-16:1, 3-18:1, 4-18:1) [mitochondrial membrane] => 1.40393 cardiolipin backbone [mitochondrial membrane] + 0.256429 C16:0 chain [cytoplasm] + 0.254413 C16:1 chain [cytoplasm] + 0.564934 C18:1 chain [cytoplasm] | several | - | - | -
cardiolipin (1-16:1, 2-16:1, 3-18:1, 4-18:1) [mitochondrial membrane] SLIME rxn | cardiolipin (1-16:1, 2-16:1, 3-18:1, 4-18:1) [mitochondrial membrane] => 1.40191 cardiolipin backbone [mitochondrial membrane] + 0.508826 C16:1 chain [cytoplasm] + 0.564934 C18:1 chain [cytoplasm] | several | - | - | -
cardiolipin (1-18:0, 2-16:1, 3-18:1, 4-18:1) [mitochondrial membrane] SLIME rxn | cardiolipin (1-18:0, 2-16:1, 3-18:1, 4-18:1) [mitochondrial membrane] => 1.43198 cardiolipin backbone [mitochondrial membrane] + 0.254413 C16:1 chain [cytoplasm] + 0.284483 C18:0 chain [cytoplasm] + 0.564934 C18:1 chain [cytoplasm] | several | - | - | -
cardiolipin (1-18:1, 2-16:1, 3-18:1, 4-18:1) [mitochondrial membrane] SLIME rxn | cardiolipin (1-18:1, 2-16:1, 3-18:1, 4-18:1) [mitochondrial membrane] => 1.42997 cardiolipin backbone [mitochondrial membrane] + 0.254413 C16:1 chain [cytoplasm] + 0.8474 C18:1 chain [cytoplasm] | several | - | - | -
cardiolipin (1-16:0, 2-18:1, 3-18:1, 4-18:1) [mitochondrial membrane] SLIME rxn | cardiolipin (1-16:0, 2-18:1, 3-18:1, 4-18:1) [mitochondrial membrane] => 1.43198 cardiolipin backbone [mitochondrial membrane] + 0.256429 C16:0 chain [cytoplasm] + 0.8474 C18:1 chain [cytoplasm] | several | - | - | -
cardiolipin (1-16:1, 2-18:1, 3-18:1, 4-18:1) [mitochondrial membrane] SLIME rxn | cardiolipin (1-16:1, 2-18:1, 3-18:1, 4-18:1) [mitochondrial membrane] => 1.42997 cardiolipin backbone [mitochondrial membrane] + 0.254413 C16:1 chain [cytoplasm] + 0.8474 C18:1 chain [cytoplasm] | several | - | - | -

Subsystem: SLIME reaction